Riboflavin, FMN and FAD metabolism in Clostridium tetani E88
Subsystem of Clostridium_tetani_E88_SEED_model (yw595/SEED), a genome-scale metabolic model of Clostridium tetani E88. It holds 8 reactions and 5 genes.

reaction | equation | compartment | EC | gene rule | PMID
rxn00300: GTP 7,8-8,9-dihydrolase (pyrophosphate-forming) | 3 H2O + GTP => PPi + Formate + H+ + 2,5-Diamino-6-(5'-phosphoribosylamino)-4-pyrimidineone | cytosol | 3.5.4.25 | peg.563 | -
rxn02475: 2,5-Diamino-6-hydroxy-4-(5-phosphoribosylamino)-pyrimidine | H2O + H+ + 2,5-Diamino-6-(5'-phosphoribosylamino)-4-pyrimidineone => NH3 + 5-Amino-6--5-phosphoribosylaminouracil | cytosol | 3.5.4.26 | peg.561 | -
rxn02474: 5-amino-6-(5-phosphoribitylamino)uracil:NADP+ 1'-oxidoreductase | NADP + 5-Amino-6--5-phosphoribitylaminouracil <=> NADPH + H+ + 5-Amino-6--5-phosphoribosylaminouracil | cytosol | 1.1.1.193 | peg.561 | -
rxn05040: 3,4-Dihydroxy-2-butanone 4-phosphate synthase | D-Ribulose5-phosphate => Formate + H+ + 3-4-dihydroxy-2-butanone4-phosphate | cytosol | 4.1.99.12 | peg.563 | -
rxn03080: 6,7-Dimethyl-8-(1-D-ribityl)lumazine:6,7-dimethyl-8-(1-D-ribityl) | 4--1-D-Ribitylamino-5-aminouracil + 3-4-dihydroxy-2-butanone4-phosphate <=> 2 H2O + Phosphate + H+ + 6-7-Dimethyl-8--1-D-ribityllumazine | cytosol | 2.5.1.78 | peg.564 | -
rxn00048: 6,7-Dimethyl-8-(1-D-ribityl)lumazine:6,7-dimethyl-8-(1-D-ribityl) | 2 6-7-Dimethyl-8--1-D-ribityllumazine => Riboflavin + 4--1-D-Ribitylamino-5-aminouracil | cytosol | 2.5.1.9 | peg.562 | -
rxn00392: ATP:riboflavin 5'-phosphotransferase | ATP + Riboflavin <=> ADP + FMN | cytosol | 2.7.1.26 | peg.1131 | -
rxn00122: ATP:FMN adenylyltransferase | ATP + FMN => PPi + FAD | cytosol | 2.7.7.2 | peg.1131 | -

Genes: peg.1131, peg.562, peg.563, peg.564, peg.561